One subsystem of Klebsiella_variicola_Metacyc (JunGeng/Microbiota-D3), a genome-scale metabolic model of Klebsiella variicola: 6 reactions and 9 genes.

- myo-inositol + NAD+ <-> scyllo-inosose + NADH + H+ in the system. myo-inositol 2-dehydrogenase (EC 1.1.1.18), encoded by WP_004152192.1 or WP_040973741.1. PMID 20133360.
- scyllo-inosose -> 3D-(3,5/4)-trihydroxycyclohexane-1,2-dione + H2O in the system. scyllo-inosose dehydratase;myo-inosose-2 dehydratase (EC 4.2.1.44), encoded by WP_004192343.1 or WP_008805488.1. PMID 20133360.
- 3D-(3,5/4)-trihydroxycyclohexane-1,2-dione + H2O -> 5-deoxy-D-glucuronate + H+ in the system. 3D-(3,5/4)-trihydroxycyclohexane-1,2-dione hydrolase (EC 3.7.1.22), encoded by WP_040972629.1. PMID 18310071.
- 5-deoxy-D-glucuronate <-> 5-dehydro-2-deoxy-D-gluconate in the system. 5-deoxy-D-glucuronate isomerase (EC 5.3.1.30), encoded by WP_040972619.1.
- ATP + 5-dehydro-2-deoxy-D-gluconate -> ADP + 5-dehydro-2-deoxy-D-gluconate 6-phosphate + H+ in the system. 5-dehydro-2-deoxy-D-gluconate kinase;5-dehydro-2-deoxygluconokinase (EC 2.7.1.92), encoded by WP_012969075.1.
- 5-dehydro-2-deoxy-D-gluconate 6-phosphate -> glycerone phosphate + 3-oxopropanoate in the system. 2-deoxy-5-keto-D-gluconate 6-phosphate aldolase;5-dehydro-2-deoxyphosphogluconate aldolase (EC 4.1.2.29), encoded by WP_008807896.1 or WP_040973215.1.

Subsystem: myo-inositol degradation I